iMM1415 (pascalaldo/bigg_models_data): Bile Acid Biosynthesis
Organism: Mus musculus
41 reactions and 16 genes.

reaction | equation | compartment | EC | gene rule | PMID
AKR1D: Aldo-keto reductase family 1, member D1 (delta 4-3-ketosteroid-5-beta-reductase) | NADPH + 7alpha-Hydroxycholest-4-en-3-one + H+ => 7alpha-Hydroxy-5beta-cholestan-3-one + NADP+ | cytosol | 1.3.99.6 | Akr1d1 | -
AKR1C41: Aldo-keto reductase family 1, member C4 (chlordecone reductase; 3-alpha hydroxysteroid dehydrogenase, type I; dihydrodiol dehydrogenase 4) | NADH + 7alpha-Hydroxy-5beta-cholestan-3-one + H+ => 3alpha,7alpha-Dihydroxy-5beta-cholestane + NAD+ | cytosol | 1.1.1.50 | Akr1c6 | -
AKR1D2: Aldo-keto reductase family 1, member D1 (delta 4-3-ketosteroid-5-beta-reductase) | NADPH + 7alpha,12alpha-Dihydroxycholest-4-en-3-one + H+ => 7alpha,12alpha-Dihydroxy-5beta-cholestan-3-one + NADP+ | cytosol | 1.3.99.6 | Akr1d1 | -
AKR1C42: Aldo-keto reductase family 1, member C4 (chlordecone reductase; 3-alpha hydroxysteroid dehydrogenase, type I; dihydrodiol dehydrogenase 4) | NADH + 7alpha,12alpha-Dihydroxy-5beta-cholestan-3-one + H+ => 3alpha,7alpha,12alpha-Trihydroxy-5beta-cholestane + NAD+ | cytosol | 1.1.1.50 | Akr1c6 | -
CH25H: Cholesterol 25-hydroxylase | NADPH + O2 + H+ + Chsterol c => NADP+ + H2O + 25-Hydroxycholesterol | endoplasmic reticulum | - | Ch25h | -
P4507B11r: Oxysterol 7alpha-hydroxylase | NADPH + 25-Hydroxycholesterol + H+ + O2 => 7-alpha,25-Dihydroxycholesterol + NADP+ + H2O | endoplasmic reticulum | 1.14.13.100 | Cyp7b1 | -
P45027A11m: 5-beta-cholestane-3-alpha,7-alpha,12-alpha-triol 27-hydroxylase | NADPH + O2 + H+ + 3alpha,7alpha,12alpha-Trihydroxy-5beta-cholestane => 3alpha,7alpha,12alpha,26-Tetrahydroxy-5beta-cholestane + NADP+ + H2O | mitochondrion | 1.14.13.15 | Cyp27a1 | -
P45027A12m: 5-beta-cholestane-3-alpha,7-alpha,12-alpha-triol 27-hydroxylase | 3alpha,7alpha,12alpha,26-Tetrahydroxy-5beta-cholestane + NADP+ => H+ + 3alpha,7alpha,12alpha-Trihydroxy-5beta-cholestan-26-al + NADPH | mitochondrion | - | Cyp27a1 | -
P45027A13m: 5-beta-cholestane-3-alpha,7-alpha,12-alpha-triol 27-hydroxylase | NADPH + O2 + 3alpha,7alpha,12alpha-Trihydroxy-5beta-cholestan-26-al => NADP+ + 3alpha,7alpha,12alpha-Trihydroxy-5beta-cholestanoate + H2O | mitochondrion | 1.14.13.15 | Cyp27a1 | -
P45027A14m: 5-beta-cytochrome P450, family 27, subfamily A, polypeptide 1 | NADPH + O2 + H+ + 3alpha,7alpha-Dihydroxy-5beta-cholestane => NADP+ + H2O + 3alpha,7alpha,26-Trihydroxy-5beta-cholestane | mitochondrion | 1.14.13.15 | Cyp27a1 | -
P45027A15m: 5-beta-cytochrome P450, family 27, subfamily A, polypeptide 1 | NADPH + O2 + H+ + 3alpha,7alpha,26-Trihydroxy-5beta-cholestane => NADP+ + 2 H2O + 3alpha,7alpha-Dihydroxy-5beta-cholestan-26-al | mitochondrion | - | Cyp27a1 | -
P45027A16m: Cytochrome P450 27 | O2 + NADPH + 3alpha,7alpha-Dihydroxy-5beta-cholestan-26-al => 3alpha,7alpha-Dihydroxy-5beta-cholestanate + NADP+ + H2O | mitochondrion | 1.14.13.15 | Cyp27a1 | -
P45027A1m: Cytochrome P450 27 | Chsterol c + NADPH + O2 + H+ => 27-Hydroxycholesterol + NADP+ + H2O | mitochondrion | 1.14.13.15 | Cyp27a1 | -
P45046A1r: Cytochrome P450, family 46, subfamily A, polypeptide 1 | NADPH + O2 + H+ + Chsterol c => NADP+ + H2O + 24-Hydroxycholesterol | endoplasmic reticulum | 1.14.13.98 | Cyp46a1 | -
P45039A1r: Oxysterol 7-alpha-hydroxylase | NADPH + 24-Hydroxycholesterol + O2 + H+ => 7-alpha,24(S)-Dihydroxycholesterol + NADP+ + H2O | endoplasmic reticulum | 1.14.13.99 | Cyp39a1 | -
P4507A1r: Cytochrome P450, family 7, subfamily A, polypeptide 1 | NADPH + O2 + H+ + Chsterol c => NADP+ + H2O + 7 alpha-Hydroxycholesterol | endoplasmic reticulum | 1.14.13.17 | Cyp7a1 | -
HSD3B7: Hydroxy-delta-5-steroid dehydrogenase, 3 beta- and steroid delta-isomerase 7 | 7 alpha-Hydroxycholesterol + NAD+ => H+ + 7alpha-Hydroxycholest-4-en-3-one + NADH | endoplasmic reticulum | 1.1.1.181 | Hsd3b7 | -
P4508B11r: Sterol 12-alpha-hydroxylase | 7alpha-Hydroxycholest-4-en-3-one + NADPH + O2 + H+ => NADP+ + 7alpha,12alpha-Dihydroxycholest-4-en-3-one + H2O | endoplasmic reticulum | 1.14.13.95 | Cyp8b1 | -
P4508B13r: Sterol 12-alpha-hydroxylase (nadh) | 7alpha-Hydroxycholest-4-en-3-one + O2 + H+ + NADH => NAD+ + 7alpha,12alpha-Dihydroxycholest-4-en-3-one + H2O | endoplasmic reticulum | - | Cyp8b1 | -
HSD3B7P: Hydroxy-delta-5-steroid dehydrogenase, 3 beta- and steroid delta-isomerase 7 | 7 alpha-Hydroxycholesterol + NADP+ => H+ + 7alpha-Hydroxycholest-4-en-3-one + NADPH | endoplasmic reticulum | 1.1.1.181 | Hsd3b7 | -
P4507B12r: Oxysterol 7alpha-hydroxylase | NADPH + O2 + 27-Hydroxycholesterol + H+ => NADP+ + 7-alpha,27-Dihydroxycholesterol + H2O | endoplasmic reticulum | 1.14.13.17 | Cyp7b1 | -
VLCS2p: Very-long-chain-fatty-acid-CoA ligase | ATP C10H12N5O13P3 + CoA + 3alpha,7alpha-Dihydroxy-5beta-cholestanate => 3alpha,7alpha-Dihydroxy-5beta-cholestanoyl-CoA + Diphosphate + AMP C10H12N5O7P | peroxisome | 6.2.1.7 | Slc27a2 | -
AMACR2p: Alpha-methylacyl-CoA racemase (reductase) | 0.5 O2 + 3alpha,7alpha-Dihydroxy-5beta-cholestanoyl-CoA => 3alpha,7alpha-Dihydroxy-5beta-cholest-24-enoyl-CoA + H2O | peroxisome | - | (Amacr) or (Amacr) | -
ACOX22x: Acyl-Coenzyme A oxidase 2, branched chain | 0.5 O2 + FADH2 + 3alpha,7alpha-Dihydroxy-5beta-cholest-24-enoyl-CoA => 3alpha,7alpha,24-Trihydroxy-5beta-cholestanoyl-CoA + FAD | peroxisome | - | Acox2 | -
HSD17B42x: Hydroxysteroid (17-beta) dehydrogenase 4 | NADPH + 3alpha,7alpha,24-Trihydroxy-5beta-cholestanoyl-CoA + H+ + O2 => 3alpha,7alpha,12alpha,26-Tetrahydroxy-5beta-cholestane + 2 H2O + NADP+ | peroxisome | - | Hsd17b4 | -
SCP2x: Peroxisomal thiolase 2 | CoA + 3alpha,7alpha,12alpha,26-Tetrahydroxy-5beta-cholestane => Propanoyl-CoA + Chenodeoxyglycocholoyl-CoA | peroxisome | - | Scp2 | -
BAAT3x: Bile acid Coenzyme A: amino acid N-acyltransferase | Glycine + Chenodeoxyglycocholoyl-CoA => CoA + Chenodeoxyglycocholate | peroxisome | 2.3.1.65 | Baat | -
SCP3x: Peroxisomal thiolase 2 | 3alpha,7alpha-Dihydroxy-5beta-cholestanoyl-CoA + O2 + CoA => Propanoyl-CoA + Chenodeoxycholoyl coenzyme a + H2O | peroxisome | - | Scp2 | -
BAAT4x: Bile acid Coenzyme A: amino acid N-acyltransferase | Glycine + Chenodeoxycholoyl coenzyme a => CoA + Glycochenodeoxycholate | peroxisome | 2.3.1.65 | Baat | -
BAAT5x: Bile acid Coenzyme A: amino acid N-acyltransferase | Chenodeoxycholoyl coenzyme a + Taurine C2H7NO3S => CoA + Taurochenodeoxycholate | peroxisome | 2.3.1.65 | Baat | -
VLCS2r: Very-long-chain-fatty-acid-CoA ligase | CoA + ATP C10H12N5O13P3 + 3alpha,7alpha-Dihydroxy-5beta-cholestanate => AMP C10H12N5O7P + Diphosphate + 3alpha,7alpha-Dihydroxy-5beta-cholestanoyl-CoA | endoplasmic reticulum | 6.2.1.7 | Slc27a2 | -
AMACR2r: Alpha-methylacyl-CoA racemase (reductase) | 0.5 O2 + 3alpha,7alpha-Dihydroxy-5beta-cholestanoyl-CoA => 3alpha,7alpha-Dihydroxy-5beta-cholest-24-enoyl-CoA + H2O | endoplasmic reticulum | - | (Amacr) or (Amacr) | -
VLCSp: Very-long-chain-fatty-acid-CoA ligase | 3alpha,7alpha,12alpha-Trihydroxy-5beta-cholestanoate + ATP C10H12N5O13P3 + CoA => Diphosphate + 3alpha,7alpha,12alpha-Trihydroxy-5beta-cholestanoyl-CoA + AMP C10H12N5O7P | peroxisome | 6.2.1.7 | Slc27a2 | -
AMACRp: Alpha-methylacyl-CoA racemase | 3alpha,7alpha,12alpha-Trihydroxy-5beta-cholestanoyl-CoA => 3alpha,7alpha,12alpha-Trihydroxy-5beta-cholestanoyl-CoA(S) | peroxisome | - | (Amacr) or (Amacr) | -
ACOX2x: Acyl-Coenzyme A oxidase 2, branched chain | FADH2 + O2 + 3alpha,7alpha,12alpha-Trihydroxy-5beta-cholestanoyl-CoA(S) => 3alpha,7alpha,12alpha-Trihydroxy-5beta-cholest-24-enoyl-CoA + 2 H2O + FAD | peroxisome | - | Acox2 | -
HSD17B4x: Hydroxysteroid (17-beta) dehydrogenase 4 | NADPH + 3alpha,7alpha,12alpha-Trihydroxy-5beta-cholest-24-enoyl-CoA + H+ + O2 => 3alpha,7alpha,12alpha-Trihydroxy-5beta-24-oxocholestanoyl-CoA + H2O + NADP+ | peroxisome | - | Hsd17b4 | -
SCPx: Peroxisomal thiolase 2 | CoA + 3alpha,7alpha,12alpha-Trihydroxy-5beta-24-oxocholestanoyl-CoA => Propanoyl-CoA + Choloyl-CoA(4-) | peroxisome | 2.3.1.176 | Scp2 | -
BAAT1x: Bile acid Coenzyme A: amino acid N-acyltransferase | Glycine + Choloyl-CoA(4-) => CoA + Glycocholate | peroxisome | 2.3.1.65 | Baat | -
BAAT2x: Bile acid Coenzyme A: amino acid N-acyltransferase | Choloyl-CoA(4-) + Taurine C2H7NO3S => CoA + Taurocholic acid C26H45NO7S | peroxisome | 2.3.1.65 | Baat | -
VLCSr: Very-long-chain-fatty-acid-CoA ligase | CoA + 3alpha,7alpha,12alpha-Trihydroxy-5beta-cholestanoate + ATP C10H12N5O13P3 => AMP C10H12N5O7P + Diphosphate + 3alpha,7alpha,12alpha-Trihydroxy-5beta-cholestanoyl-CoA | endoplasmic reticulum | 6.2.1.7 | Slc27a2 | -
AMACRr: Alpha-methylacyl-CoA racemase | 3alpha,7alpha,12alpha-Trihydroxy-5beta-cholestanoyl-CoA => 3alpha,7alpha,12alpha-Trihydroxy-5beta-cholestanoyl-CoA(S) | endoplasmic reticulum | - | (Amacr) or (Amacr) | -